Microcystis_aeruginosa_SPC_777_net_KBase_model (jackmeersman/ComputationalBiologyResearch): D-Glutamine and D-glutamate metabolism
Organism: Microcystis aeruginosa
4 reactions and 8 genes.
The model file names no subsystems; reactions are grouped by the subsystem or pathway that their identifiers have in BiGG, VMH, KEGG or MetaCyc, so a group may be only a fragment of its pathway.

reaction | equation | compartment | EC | gene rule | PMID
rxn02286_c0: UDP-N-acetylmuramate:L-alanine ligase (ADP-forming) | ATP + L-Alanine + UDP-MurNAc -> ADP + Phosphate + H+ + UDP-N-acetylmuramoyl-L-alanine | cytosol_0 | 6.3.2.8 | kb|g.32213.CDS.3177 or kb|g.32213.CDS.213 | -
rxn02008_c0: UDP-N-acetylmuramoyl-L-alanine:D-glutamate ligase(ADP-forming) | ATP + D-Glutamate + UDP-N-acetylmuramoyl-L-alanine -> ADP + Phosphate + H+ + UDP-N-acetylmuramoyl-L-alanyl-D-glutamate | cytosol_0 | 6.3.2.9 | kb|g.32213.CDS.5388 or kb|g.32213.CDS.390 | -
rxn00193_c0: glutamate racemase | L-Glutamate <-> D-Glutamate | cytosol_0 | 5.1.1.3 | ((kb|g.32213.CDS.418 or kb|g.32213.CDS.563)) or ((kb|g.32213.CDS.3836)) | -
rxn01157_c0: D glutamate hydro lyase cyclizing 5 oxo D proline forming | D-Glutamate <-> H2O + 5-Oxo-D-proline | cytosol_0 | 4.2.1.48 | kb|g.32213.CDS.4137 | -

Genes: kb|g.32213.CDS.4137, kb|g.32213.CDS.3177, kb|g.32213.CDS.213, kb|g.32213.CDS.5388, kb|g.32213.CDS.390, kb|g.32213.CDS.418, kb|g.32213.CDS.563, kb|g.32213.CDS.3836